# Cysteine and methionine metabolism - Klebsiella sp. X13
KEGG pathway rao00270
Organism: Klebsiella sp. X13 (Prokaryotes > Bacteria > Enterobacteria > Klebsiella)
Projected from a reference pathway through KEGG orthologs, so not all of it need apply to this organism.
Class: Metabolism > Amino acid metabolism

Cysteine and methionine are sulfur-containing amino acids. Cysteine is synthesized from serine through different pathways in different organism groups. In bacteria and plants, cysteine is converted from serine (via acetylserine) by transfer of hydrogen sulfide. In animals, methionine-derived homocysteine is used as sulfur source and its condensation product with serine (cystathionine) is converted to cysteine. Cysteine is metabolized to pyruvate in multiple routes. Methionine is an essential amino acid, which animals cannot synthesize. In bacteria and plants, methionine is synthesized from aspartate. S-Adenosylmethionine (SAM), synthesized from methionine and ATP, is a methyl group donor in many important transfer reactions including DNA methylation for regulation of gene expression. SAM may also be used to regenerate methionine in the methionine salvage pathway.

Methionine salvage pathway (module M00034, complete in this genome)
(1) L-Methionine => S-Adenosyl-L-methionine. Orthophosphate + Diphosphate + S-Adenosyl-L-methionine <=> ATP + L-Methionine + H2O (R00177, EC 2.5.1.6). Catalysed by S-adenosylmethionine synthetase: DSD31_04070, DSD31_10035.
(2) S-Adenosyl-L-methionine => S-Adenosylmethioninamine. S-Adenosyl-L-methionine + H+ <=> S-Adenosylmethioninamine + CO2 (R00178, EC 4.1.1.50). Catalysed by S-adenosylmethionine decarboxylase: DSD31_21240.
(3) S-Adenosylmethioninamine => 5'-Methylthioadenosine. S-Adenosylmethioninamine + Putrescine <=> 5'-Methylthioadenosine + Spermidine (R01920, EC 2.5.1.16). Catalysed by spermidine synthase: DSD31_21235.
(4) 5'-Methylthioadenosine => 5-Methylthio-D-ribose. 5'-Methylthioadenosine + H2O <=> Adenine + 5-Methylthio-D-ribose (R01401, EC 3.2.2.9). Catalysed by adenosylhomocysteine nucleosidase: mtnN (DSD31_20985).
(5) 5-Methylthio-D-ribose => S-Methyl-5-thio-D-ribose 1-phosphate. ATP + 5-Methylthio-D-ribose <=> ADP + S-Methyl-5-thio-D-ribose 1-phosphate (R04143, EC 2.7.1.100). Catalysed by 5-methylthioribose kinase: DSD31_18485.
Alternative to steps 4-5: 5'-Methylthioadenosine => S-Methyl-5-thio-D-ribose 1-phosphate. 5'-Methylthioadenosine + Orthophosphate <=> Adenine + S-Methyl-5-thio-D-ribose 1-phosphate (R01402, EC 2.4.2.28). Catalysed by purine-nucleoside/S-methyl-5'-thioadenosine phosphorylase / adenosine deaminase: DSD31_06260, DSD31_10740.
(6) S-Methyl-5-thio-D-ribose 1-phosphate <=> S-Methyl-5-thio-D-ribulose 1-phosphate (R04420, EC 5.3.1.23). Catalysed by methylthioribose-1-phosphate isomerase: mtnA (DSD31_18480).
(7) S-Methyl-5-thio-D-ribulose 1-phosphate => 2,3-Diketo-5-methylthiopentyl-1-phosphate. S-Methyl-5-thio-D-ribulose 1-phosphate <=> 2,3-Diketo-5-methylthiopentyl-1-phosphate + H2O (R07392, EC 4.2.1.109). Catalysed by methylthioribulose-1-phosphate dehydratase: DSD31_18440.
(8) 2,3-Diketo-5-methylthiopentyl-1-phosphate => 2-Hydroxy-3-keto-5-methylthiopentenyl-1-phosphate. Reaction R07393. No gene is listed for this step.
(9) 2-Hydroxy-3-keto-5-methylthiopentenyl-1-phosphate => 1,2-Dihydroxy-5-(methylthio)pent-1-en-3-one. Reaction R07394. No gene is listed for this step.
Alternative to steps 8-9: 2,3-Diketo-5-methylthiopentyl-1-phosphate => 1,2-Dihydroxy-5-(methylthio)pent-1-en-3-one. 2,3-Diketo-5-methylthiopentyl-1-phosphate + H2O <=> 1,2-Dihydroxy-5-(methylthio)pent-1-en-3-one + Orthophosphate (R07395, EC 3.1.3.77). Catalysed by enolase-phosphatase E1: mtnC (DSD31_18390).
(10) 1,2-Dihydroxy-5-(methylthio)pent-1-en-3-one => 4-Methylthio-2-oxobutanoic acid. 1,2-Dihydroxy-5-(methylthio)pent-1-en-3-one + Oxygen <=> 4-Methylthio-2-oxobutanoic acid + Formate (R07364, EC 1.13.11.54). Catalysed by 1,2-dihydroxy-3-keto-5-methylthiopentene dioxygenase: DSD31_18395.
(11) 4-Methylthio-2-oxobutanoic acid => L-Methionine. 4-Methylthio-2-oxobutanoic acid + L-Glutamate <=> L-Methionine + 2-Oxoglutarate (R07396, EC 2.6.1.57). Catalysed by aromatic-amino-acid transaminase: DSD31_19245, DSD31_24145.

Methionine biosynthesis, aspartate => homoserine => methionine (module M00017, complete in this genome)
(1) L-Aspartate => 4-Phospho-L-aspartate. ATP + L-Aspartate <=> ADP + 4-Phospho-L-aspartate (R00480, EC 2.7.2.4). Catalysed by aspartate kinase: lysC (DSD31_24295); bifunctional aspartokinase / homoserine dehydrogenase 1: DSD31_21885; bifunctional aspartokinase / homoserine dehydrogenase 2: DSD31_25185.
(2) 4-Phospho-L-aspartate => L-Aspartate 4-semialdehyde. L-Aspartate 4-semialdehyde + Orthophosphate + NADP+ <=> 4-Phospho-L-aspartate + NADPH + H+ (R02291, EC 1.2.1.11). Catalysed by aspartate-semialdehyde dehydrogenase: asd (DSD31_01780).
(3) L-Aspartate 4-semialdehyde <=> L-Homoserine. L-Homoserine + NAD+ <=> L-Aspartate 4-semialdehyde + NADH + H+ (R01773, EC 1.1.1.3). Catalysed by bifunctional aspartokinase / homoserine dehydrogenase 1: DSD31_21885; bifunctional aspartokinase / homoserine dehydrogenase 2: DSD31_25185. Alternatively: L-Homoserine + NADP+ <=> L-Aspartate 4-semialdehyde + NADPH + H+ (R01775, EC 1.1.1.3). Catalysed by bifunctional aspartokinase / homoserine dehydrogenase 1: DSD31_21885; bifunctional aspartokinase / homoserine dehydrogenase 2: DSD31_25185.
(4) L-Homoserine <=> O-Succinyl-L-homoserine. Succinyl-CoA + L-Homoserine <=> CoA + O-Succinyl-L-homoserine (R01777, EC 2.3.1.46). Catalysed by homoserine O-succinyltransferase/O-acetyltransferase: DSD31_24395.
(5) O-Succinyl-L-homoserine => L-Cystathionine. O-Succinyl-L-homoserine + L-Cysteine <=> L-Cystathionine + Succinate (R03260, EC 2.5.1.48). Catalysed by cystathionine gamma-synthase: DSD31_25190.
(6) From the product of step 3: L-Homoserine => O-Phospho-L-homoserine. ATP + L-Homoserine <=> ADP + O-Phospho-L-homoserine (R01771, EC 2.7.1.39). Catalysed by homoserine kinase: DSD31_21880.
(7) O-Phospho-L-homoserine => L-Cystathionine. Reaction R13363. No gene is listed for this step.
(8) L-Cystathionine => L-Homocysteine. L-Cystathionine + H2O <=> L-Homocysteine + Ammonia + Pyruvate (R01286, EC 4.4.1.13). Catalysed by cysteine-S-conjugate beta-lyase: DSD31_03650, DSD31_22335; cysteine-S-conjugate beta-lyase: DSD31_11645.
(9) L-Homocysteine => L-Methionine. 5-Methyltetrahydrofolate + L-Homocysteine <=> Tetrahydrofolate + L-Methionine (R00946, EC 2.1.1.13). Catalysed by 5-methyltetrahydrofolate--homocysteine methyltransferase: DSD31_24365. Alternatively: 5-Methyltetrahydropteroyltri-L-glutamate + L-Homocysteine <=> Tetrahydropteroyltri-L-glutamate + L-Methionine (R04405, EC 2.1.1.14). Catalysed by 5-methyltetrahydropteroyltriglutamate--homocysteine methyltransferase: DSD31_15470, DSD31_24755.

Methionine degradation (module M00035, complete in this genome)
(1) L-Methionine => S-Adenosyl-L-methionine. Reaction R00177 (DSD31_04070, DSD31_10035), as in step 1 of module M00034.
(2) S-Adenosyl-L-methionine => S-Adenosyl-L-homocysteine. S-Adenosyl-L-methionine + DNA cytosine <=> S-Adenosyl-L-homocysteine + 5-Methylcytosine in DNA (R04858, EC 2.1.1.37). Catalysed by DNA (cytosine-5)-methyltransferase 1: DSD31_09010.
(3) S-Adenosyl-L-homocysteine => L-Homocysteine. S-Adenosyl-L-homocysteine + H2O <=> Adenosine + L-Homocysteine (R00192, EC 3.13.2.1). Catalysed by adenosylhomocysteinase: DSD31_08640.
(4) L-Serine + L-Homocysteine => L-Cystathionine. L-Serine + L-Homocysteine <=> L-Cystathionine + H2O (R01290, EC 4.2.1.22). Catalysed by cystathionine beta-synthase: DSD31_03775.

Cysteine biosynthesis, serine => cysteine (module M00021, complete in this genome)
(1) L-Serine <=> O-Acetyl-L-serine. L-Serine + Acetyl-CoA <=> O-Acetyl-L-serine + CoA (R00586, EC 2.3.1.30). Catalysed by serine O-acetyltransferase: DSD31_00795.
(2) O-Acetyl-L-serine + Hydrogen sulfide => L-Cysteine. O-Acetyl-L-serine + Hydrogen sulfide <=> L-Cysteine + Acetate (R00897, EC 2.5.1.47). Catalysed by cysteine synthase: DSD31_19745.

Cysteine biosynthesis, methionine => cysteine (module M00609, partly present)
(1) L-Methionine => S-Adenosyl-L-methionine. Reaction R00177 (DSD31_04070, DSD31_10035), as in step 1 of module M00034.
(2) S-Adenosyl-L-methionine => S-Adenosyl-L-homocysteine. Reaction R10404. No gene is listed for this step.
(3) S-Adenosyl-L-homocysteine => S-Ribosyl-L-homocysteine. S-Adenosyl-L-homocysteine + H2O <=> S-Ribosyl-L-homocysteine + Adenine (R00194, EC 3.2.2.9). Catalysed by adenosylhomocysteine nucleosidase: mtnN.
(4) S-Ribosyl-L-homocysteine => L-Homocysteine. S-Ribosyl-L-homocysteine <=> (S)-4,5-Dihydroxypentane-2,3-dione + L-Homocysteine (R01291, EC 4.4.1.21). Catalysed by S-ribosylhomocysteine lyase: DSD31_05630.
(5) L-Homocysteine => L-Cystathionine. Reaction R10305. No gene is listed for this step.
(6) L-Cystathionine <=> L-Cysteine. L-Cystathionine + H2O <=> L-Cysteine + Ammonia + 2-Oxobutanoate (R01001, EC 4.4.1.1). Catalysed by cystathionine gamma-lyase: DSD31_03770, DSD31_23775.

Further reactions
1,2-Dihydroxy-5-(methylthio)pent-1-en-3-one => 3-(Methylthio)propanoate. 1,2-Dihydroxy-5-(methylthio)pent-1-en-3-one + Oxygen <=> 3-(Methylthio)propanoate + Formate + CO (R07363, EC 1.13.11.53). Catalysed by 1,2-dihydroxy-3-keto-5-methylthiopentene dioxygenase: DSD31_18395.
L-Homocysteine => L-Methionine. S-Methyl-L-methionine + L-Homocysteine <=> 2 L-Methionine (R11063, EC 2.1.1.10). Catalysed by homocysteine S-methyltransferase: DSD31_20305.
L-Homoserine => O-Acetyl-L-homoserine. Acetyl-CoA + L-Homoserine <=> CoA + O-Acetyl-L-homoserine (R01776, EC 2.3.1.31). Catalysed by homoserine O-succinyltransferase/O-acetyltransferase: DSD31_24395.
O-Acetyl-L-homoserine => L-Homocysteine. O-Acetyl-L-homoserine + Thiosulfate + Thioredoxin + H+ <=> L-Homocysteine + Sulfite + Thioredoxin disulfide + Acetate (R02026). Catalysed by cystathionine gamma-synthase: DSD31_25190.
O-Acetyl-L-homoserine => L-Cystathionine. O-Acetyl-L-homoserine + L-Cysteine <=> L-Cystathionine + Acetate (R03217, EC 2.5.1.48). Catalysed by cystathionine gamma-synthase: DSD31_25190.
O-Succinyl-L-homoserine => 2-Oxobutanoate. O-Succinyl-L-homoserine + H2O <=> 2-Oxobutanoate + Succinate + Ammonia (R00999, EC 2.5.1.48). Catalysed by cystathionine gamma-synthase: DSD31_25190.
2-Oxobutanoate <=> (S)-2-Aminobutanoate. (S)-2-Aminobutanoate + 2-Oxoglutarate <=> 2-Oxobutanoate + L-Glutamate (R10991, EC 2.6.1.42). Catalysed by branched-chain amino acid aminotransferase: ilvE (DSD31_25015).
(S)-2-Aminobutanoate => gamma-L-Glutamyl-L-2-aminobutyrate. ATP + L-Glutamate + (S)-2-Aminobutanoate <=> ADP + Orthophosphate + gamma-L-Glutamyl-L-2-aminobutyrate (R10993, EC 6.3.2.2). Catalysed by glutamate---cysteine ligase: gshA (DSD31_05625).
gamma-L-Glutamyl-L-2-aminobutyrate => Ophthalmate. ATP + gamma-L-Glutamyl-L-2-aminobutyrate + Glycine <=> ADP + Orthophosphate + Ophthalmate (R10994, EC 6.3.2.3). Catalysed by glutathione synthase: DSD31_04045.
O-Succinyl-L-homoserine => L-Homocysteine. O-Succinyl-L-homoserine + Hydrogen sulfide <=> L-Homocysteine + Succinate (R01288, EC 2.5.1.48). Catalysed by cystathionine gamma-synthase: DSD31_25190.
L-Cysteine <=> Pyruvate. L-Cysteine + H2O <=> Hydrogen sulfide + Pyruvate + Ammonia (R00782, EC 4.4.1.1, 4.4.1.13). Catalysed by cystathionine gamma-lyase: DSD31_03770, DSD31_23775; cysteine-S-conjugate beta-lyase: DSD31_03650, DSD31_22335; cysteine-S-conjugate beta-lyase: DSD31_11645.
3-Sulfino-L-alanine => 3-Sulfinylpyruvate. 3-Sulfino-L-alanine + 2-Oxoglutarate <=> 3-Sulfinylpyruvate + L-Glutamate (R02619, EC 2.6.1.1). Catalysed by aspartate aminotransferase: DSD31_16745.
Mercaptopyruvate => 3-Mercaptolactate. 3-Mercaptolactate + NAD+ <=> Mercaptopyruvate + NADH + H+ (R03104, EC 1.1.1.27). Catalysed by L-lactate dehydrogenase: DSD31_12585.
Mercaptopyruvate => Pyruvate. Mercaptopyruvate + Thioredoxin <=> Hydrogen sulfide + Pyruvate + Thioredoxin disulfide (R03105, EC 2.8.1.2). Catalysed by thiosulfate/3-mercaptopyruvate sulfurtransferase: DSD31_06600.
L-Cysteine <=> Mercaptopyruvate. L-Cysteine + 2-Oxoglutarate <=> Mercaptopyruvate + Glutamate (R00896, EC 2.6.1.1). Catalysed by aspartate aminotransferase: DSD31_16745.
L-Cysteate <=> 3-Sulfopyruvate. L-Cysteate + 2-Oxoglutarate <=> 3-Sulfopyruvate + L-Glutamate (R02433, EC 2.6.1.1). Catalysed by aspartate aminotransferase: DSD31_16745.
L-Cysteate => HSO3- + Pyruvate. L-Cysteate + H2O <=> Pyruvate + HSO3- + Ammonia (R07634, EC 4.4.1.25). Catalysed by L-cysteate sulfo-lyase: DSD31_23505.
L-Cysteine <=> D-Cysteine (R00903, EC 5.1.1.10). Catalysed by amino-acid racemase: DSD31_04770.
D-Cysteine => Pyruvate. D-Cysteine + H2O <=> Hydrogen sulfide + Ammonia + Pyruvate (R01874, EC 4.4.1.15). Catalysed by D-cysteine desulfhydrase: DSD31_09070, DSD31_23760.
L-Cystine => Thiocysteine. L-Cystine + H2O <=> Pyruvate + Ammonia + Thiocysteine (R02408, EC 4.4.1.1, 4.4.1.13). Catalysed by cystathionine gamma-lyase: DSD31_03770, DSD31_23775; cysteine-S-conjugate beta-lyase: DSD31_03650, DSD31_22335; cysteine-S-conjugate beta-lyase: DSD31_11645.
L-Serine => Dehydroalanine. L-Serine <=> Dehydroalanine + H2O (R00590, EC 4.3.1.17). Catalysed by L-serine dehydratase: DSD31_05075, DSD31_09580, DSD31_09930.
O-Phospho-L-serine <=> 3-Phosphonooxypyruvate. O-Phospho-L-serine + 2-Oxoglutarate <=> 3-Phosphonooxypyruvate + L-Glutamate (R04173, EC 2.6.1.52). Catalysed by phosphoserine aminotransferase: DSD31_16850.
3-Phosphonooxypyruvate <=> 3-Phospho-D-glycerate. 3-Phospho-D-glycerate + NAD+ <=> 3-Phosphonooxypyruvate + NADH + H+ (R01513, EC 1.1.1.95). Catalysed by D-3-phosphoglycerate dehydrogenase / 2-oxoglutarate reductase: DSD31_04225, DSD31_18430.
O-Phospho-L-serine => L-Cysteine. O-Phospho-L-serine + Hydrogen sulfide <=> L-Cysteine + Orthophosphate (R07274, EC 2.5.1.47). Catalysed by cysteine synthase: DSD31_19745.
O-Acetyl-L-serine => S-Sulfo-L-cysteine. O-Acetyl-L-serine + Thiosulfate <=> S-Sulfo-L-cysteine + Acetate (R03132, EC 2.5.1.144). Catalysed by S-sulfo-L-cysteine synthase (O-acetyl-L-serine-dependent): DSD31_06950.
L-Methionine S-oxide => L-Methionine. L-Methionine + Thioredoxin disulfide + H2O <=> L-Methionine S-oxide + Thioredoxin (R02025, EC 1.8.4.14). Catalysed by L-methionine (R)-S-oxide reductase: DSD31_09470.
(2R)-3-Sulfolactate <=> 3-Sulfopyruvate. (2R)-3-Sulfolactate + NAD+ <=> 3-Sulfopyruvate + NADH + H+ (R07136, EC 1.1.1.37). Catalysed by malate dehydrogenase: DSD31_02600.
D-Cysteate + H2O <=> Pyruvate + HSO3- + Ammonia (R13759). Catalysed by L-cysteate sulfo-lyase: DSD31_23505.

Other genes on the map
cysK (DSD31_07000): cysteine synthase

Modules complete in this genome
Cysteine biosynthesis, serine => cysteine (M00021)
Methionine degradation (M00035)
Methionine salvage pathway (M00034)
Cysteine biosynthesis, homocysteine + serine => cysteine (M00338)
Methionine biosynthesis, aspartate => homoserine => methionine (M00017)
